Path2Models BMID000000141013: Novobiocin biosynthesis
Organism: Yersinia pestis bv. Antiqua (strain Antiqua)
2 reactions and 5 genes.
The model assigns no subsystems; reactions are grouped by the KEGG pathway of their KEGG reaction, so a group may be only a fragment of its pathway. Arrows are two-way because the pipeline did not curate directions.

reaction | equation | compartment | EC | gene rule | PMID
MNXR32524_i: L-tyrosine:2-oxoglutarate aminotransferase | 2-oxoglutarate + L-tyrosine zwitterion <=> 3-(4-hydroxyphenyl)pyruvate + L-glutamate | intracellular | 2.6.1.1, 2.6.1.5, 2.6.1.57, 2.6.1.9 | YPA_0704 or YPA_0843 or YPA_3963 | -
MNXR4402_i: Prephenate:NAD+ oxidoreductase(decarboxylating) | prephenate + NAD(+) <=> NADH(2-) + CO(2) + 3-(4-hydroxyphenyl)pyruvate | intracellular | 1.3.1.12, 1.3.1.43, 1.3.1.52 | YPA_2860 or MetaCyc_GHZU_2926_MONOMER | -